Organism: Mus musculus
Category: Metabolic

Summary:
A triglyceride (TG, triacylglycerol, TAG, or triacylglyceride) is an ester derived from glycerol and three fatty acids. Triglycerides are the main constituents of body fat in humans and other animals, as well as vegetable fat. They are also present in the blood to enable the bidirectional transference of adipose fat and blood glucose from the liver, and are a major component of human skin oils (Wikipedia). De novo biosynthesis of triglycerides is also known as the phosphatidic acid pathway, and it is mainly associated with the liver and adipose tissue. All membrane-localized enzymes are coloured dark green in the image. First, dihydroxyacetone phosphate (or glycerone phosphate) from glycolysis is used by the cytosolic enzyme glycerol-3-phosphate dehydrogenase [NAD(+)] to synthesize sn-glycerol 3-phosphate. Second, the mitochondrial outer membrane enzyme glycerol-3-phosphate acyltransferase esterifies an acyl-group to the sn-1 position of sn-glycerol 3-phosphate to form 1-acyl-sn-glycerol 3-phosphate (lysophosphatidic acid or LPA). The next three steps are localized to the endoplasmic reticulum membrane. The enzyme 1-acyl-sn-glycerol-3-phosphate acyltransferase converts LPA into phosphatidic acid (1,2-diacyl-sn-glycerol 3-phosphate) by esterifying an acyl-group to the sn-2 position of the glycerol backbone. Next, magnesium-dependent phosphatidate phosphatase catalyzes the conversion of phosphatidic acid into diacylglycerol. Last, the enzyme diacylglycerol O-acyltransferase synthesizes triacylglycerol from diacylglycerol and a fatty acyl-CoA.

Reactions and transport:
1. NADH + Dihydroxyacetone phosphate + Hydrogen Ion => NAD + Glycerol 3-phosphate; enzyme: Glycerol-3-phosphate dehydrogenase [NAD(+)], cytoplasmic (Gpd1)
2. Anteisoheneicosanoyl-CoA + Glycerol 3-phosphate => Coenzyme A + LPA(a-21:0/0:0); enzyme: Glycerol-3-phosphate acyltransferase 1, mitochondrial (Gpam)
3. Transport: LPA(a-21:0/0:0) [Mitochondrial Outer Membrane] => LPA(a-21:0/0:0) [Endoplasmic Reticulum Membrane]
4. Stearoyl-CoA + LPA(a-21:0/0:0) => Coenzyme A + PA(a-21:0/18:0); enzyme: 1-acyl-sn-glycerol-3-phosphate acyltransferase beta (Agpat2)
5. Water + PA(a-21:0/18:0) => DG(a-21:0/18:0/0:0) + Phosphate; enzyme: Phosphatidate phosphatase LPIN1 (Lpin1)
6. Isotetracosanoyl-CoA + DG(a-21:0/18:0/0:0) => Coenzyme A + TG(a-21:0/18:0/i-24:0); enzyme: Diacylglycerol O-acyltransferase 1 (Dgat1)

Linked pathways:
Glycolysis via Dihydroxyacetone phosphate

Proteins:
Diacylglycerol O-acyltransferase 1 (Dgat1, Q9Z2A7); Glycerol-3-phosphate acyltransferase 1, mitochondrial (Gpam, Q61586); Phosphatidate phosphatase LPIN1 (Lpin1, Q91ZP3); 1-acyl-sn-glycerol-3-phosphate acyltransferase beta (Agpat2, Q8K3K7); Glycerol-3-phosphate dehydrogenase [NAD(+)], cytoplasmic (Gpd1, P13707)

Metabolites:
Anteisoheneicosanoyl-CoA; Coenzyme A; DG(a-21:0/18:0/0:0); Dihydroxyacetone phosphate; Glycerol 3-phosphate; Hydrogen Ion; Isotetracosanoyl-CoA; LPA(a-21:0/0:0); NAD; NADH; PA(a-21:0/18:0); Phosphate; Stearoyl-CoA; TG(a-21:0/18:0/i-24:0); Water

Pathway: De Novo Triacylglycerol Biosynthesis TG(a-21:0/18:0/i-24:0) (SMP0103194, PW104234)